Ascorbate and aldarate metabolism in Streptomyces griseus subsp. griseus NBRC 13350
Subsystem of KBase model GCF_000010605.1, a genome-scale metabolic model of Streptomyces griseus subsp. griseus NBRC 13350. It holds 3 reactions and 2 genes.
The model file names no subsystems; reactions are grouped by the subsystem or pathway that their identifiers have in BiGG, VMH, KEGG or MetaCyc, so a group may be only a fragment of its pathway.

reaction | equation | compartment | EC | gene rule | PMID
rxn02279_c0: L-gulono-1,4-lactone:oxygen 2-oxidoreductase | O2 + L-Gulonolactone -> H2O2 + L-xylo-Hexulonolactone | cytosol | 1.1.3.8 | SGR_RS29425 | -
rxn00449_c0: rxn00449 | L-Ascorbate + H+ <-> L-xylo-Hexulonolactone | cytosol | 1.1.3.8 | SGR_RS29425 | -
rxn01634_c0: 5-Dehydro-4-deoxy-D-glucarate hydro-lyase (decarboxylating) | H+ + 5-Dehydro-4-deoxy-D-glucarate -> H2O + CO2 + 2,5-Dioxopentanoate | cytosol | 4.2.1.41 | SGR_RS28015 | -

Genes: SGR_RS29425, SGR_RS28015